Histidine metabolism in an organism or community that the file does not name
Subsystem of SRR9220471.asm1 (Gibbons-Lab/2021_microbiome_course_data), a genome-scale metabolic model of an organism or community that the file does not name. It holds 13 reactions and 11 genes.
The model file names no subsystems; reactions are grouped by the subsystem or pathway that their identifiers have in BiGG, VMH, KEGG or MetaCyc, so a group may be only a fragment of its pathway.

1. Phosphoribosylpyrophosphate synthetase, EC 2.7.6.1
   ATP + Alpha-D-Ribose 5-phosphate <-> AMP + H+ + 5-Phospho-alpha-D-ribose 1-diphosphate  (cytosol)
   Genes: k141_21_95 or k141_23_8

2. ATP phosphoribosyltransferase, EC 2.4.2.17
   ATP + 5-Phospho-alpha-D-ribose 1-diphosphate -> Diphosphate + 1-(5-Phosphoribosyl)-ATP  (cytosol)
   Genes: k141_21_114

3. Phosphoribosyl-ATP pyrophosphatase, EC 3.6.1.31
   H2O + 1-(5-Phosphoribosyl)-ATP -> H+ + Diphosphate + 1-(5-Phosphoribosyl)-AMP  (cytosol)
   Genes: k141_15_161 or k141_21_107 or k141_21_113

4. Phosphoribosyl-AMP cyclohydrolase, EC 3.5.4.19
   H2O + 1-(5-Phosphoribosyl)-AMP -> 1-(5-Phosphoribosyl)-5-[(5-phosphoribosylamino)methylideneamino]imidazole-4-carboxamide  (cytosol)
   Genes: k141_15_161 or k141_21_107

5. 1-(5-phosphoribosyl)-5-[(5-phosphoribosylamino)methylideneamino)imidazole-4-carboxamide isomerase, EC 5.3.1.16
   1-(5-Phosphoribosyl)-5-[(5-phosphoribosylamino)methylideneamino]imidazole-4-carboxamide <-> 5-[(5-phospho-1-deoxyribulos-1-ylamino)methylideneamino]-1-(5-phosphoribosyl)imidazole-4-carboxamide  (cytosol)
   Genes: k141_15_156

6. Imidazole-glycerol-3-phosphate synthase, EC 2.4.2.-, 4.1.3.-
   L-Glutamine + 5-[(5-phospho-1-deoxyribulos-1-ylamino)methylideneamino]-1-(5-phosphoribosyl)imidazole-4-carboxamide -> 5-Amino-1-(5-Phospho-D-ribosyl)imidazole-4-carboxamide + D-erythro-1-(Imidazol-4-yl)glycerol 3-phosphate + L-Glutamate + H+  (cytosol)
   Genes: k141_21_106 or (k141_15_157 and k141_21_106)

7. Imidazoleglycerol-phosphate dehydratase, EC 4.2.1.19
   D-erythro-1-(Imidazol-4-yl)glycerol 3-phosphate -> H2O + 3-(Imidazol-4-yl)-2-oxopropyl phosphate  (cytosol)
   Genes: k141_15_159

8. Histidinol-phosphate transaminase, EC 2.6.1.9
   L-Glutamate + 3-(Imidazol-4-yl)-2-oxopropyl phosphate -> 2-Oxoglutarate + L-Histidinol phosphate  (cytosol)
   Genes: k141_15_160

9. Histidinol-phosphatase, EC 3.1.3.15
   H2O + L-Histidinol phosphate -> L-Histidinol + Phosphate  (cytosol)
   Genes: k141_15_159

10. Histidinol dehydrogenase, cytosol, EC 1.1.1.23
   H2O + L-Histidinol + 2 NAD+ -> 3 H+ + L-Histidine + 2 NADH  (cytosol)
   Genes: k141_15_161

11. Histidinol dehydrogenase, EC 1.1.1.23
   H2O + L-Histidinol + 2 NAD+ -> 3 H+ + L-Histidine + 2 NADH  (cytosol)
   Genes: k141_15_161

12. Histidinol dehydrogenase step (Histidinal forming)
   L-Histidinol + NAD+ <-> H+ + L-histidinal + NADH  (cytosol)
   Genes: k141_15_161

13. Histidinol dehydrogenase (histidine forming)
   H2O + L-histidinal + NAD+ -> 2 H+ + L-Histidine + NADH  (cytosol)
   Genes: k141_15_161